AGORA2 Escherichia coli KTE240: Taurine and hypotaurine metabolism
Organism: Escherichia coli KTE240
3 reactions and 9 genes.

reaction | equation | compartment | EC | gene rule | PMID
3-Sulfoalanine Carboxy-Lyase | L-cysteate(1-) + H+ → CO2 + Taurine | cytosol | 4.1.1.15, 4.1.1.29 | WP_000671170.1 or WP_001295380.1 or A19A_RS22505 or WP_016239379.1 | -
L-arginine:taurine amidinotransferase | L-arginine + Taurine ⇌ Ornithine + Taurocyamine | cytosol | - | A19A_RS02375 or A19A_RS09960 or A19A_RS17075 or A19A_RS20735 | -
Hypotaurine:NAD+ Oxidoreductase | H2O + Hypotaurine + NAD+ ⇌ H+ + NADH + Taurine | cytosol | - | WP_000160799.1 | -